AGORA2 Streptococcus pneumoniae 2009, a genome-scale metabolic model of Streptococcus pneumoniae 2009: subsystems with one or two reactions

Benzoate degradation
- 2-Hydroxymuconate <-> 4-Oxalocrotonate in the cytosol. 4-oxalocrotonate tautomerase (EC 5.3.2.6), encoded by D058_RS15610.

Butanoate metabolism
- (S)-2-Acetolactate + proton -> (R)-Acetoin + Carbon dioxide in the cytosol. acetolactate decarboxylase (EC 4.1.1.5), encoded by D058_RS18345.
- (R)-Acetoin + Coenzyme A + Nicotinamide adenine dinucleotide <-> Acetaldehyde + Acetyl-CoA + proton + Nicotinamide adenine dinucleotide - reduced in the cytosol. acetoin dehydrogenase complex (EC 2.3.1.190), encoded by D058_RS19155 and D058_RS19150 and D058_RS19140 and D058_RS19145.

Fatty acid oxidation
- acyl carrier protein + Acetyl-CoA <-> Acetyl-ACP + Coenzyme A in the cytosol. Acetyl Coenzyme A Acp Transacylase (EC 2.3.1.38), encoded by D058_RS16530 and D058_RS16555.
- acyl carrier protein + Malonyl-CoA <-> Coenzyme A + Malonyl-[acyl-carrier protein] in the cytosol. Malonyl Coenzyme A-Acp Transacylase (EC 2.3.1.85), encoded by D058_RS16545.

Ascorbate and aldarate metabolism
- L-ascorbate-6-phosphate + Water -> 3-keto-L-gulonate-6-phosphate + proton in the cytosol. L-ascorbate 6-phosphate lactonase (EC 3.1.1.-), encoded by D058_RS17545.

Beta-alanine metabolism
- L-aspartate + proton -> beta-alanine + Carbon dioxide in the cytosol. Aspartate 1-Decarboxylase (EC 4.1.1.11, 4.1.1.15), no gene assigned.

Biotin metabolism
- Holocarboxylase (biotin covalent bound to Lys residue of apoC) + ATP + Bicarbonate -> ADP + Carboxybiotin-carboxyl-carrier protein + proton + hydrogenphosphate in the cytosol. biotin-carboxyl-carrier-protein:carbon-dioxide ligase (ADP-forming), encoded by D058_RS16570 and D058_RS16560 and unknown gene and D058_RS23495.

Drug metabolism
- Gemcitabine + Water + proton -> 2,2-Difluorodeoxyuridine + Ammonium in the cytosol. Cytidine Deaminase (Gemcitabine), encoded by 1239791.3.1611.peg or 1239791.3.2119.peg.
- Water + Lactulose -> D-Fructose + D-Galactose in the extracellular space. B-Galactosidase (Lactulose), Extracellular, encoded by 1239791.3.1840_8.peg.

Citric acid cycle
- 2-Demethylmenaquinol 8 + Fumarate -> 2-Demethylmenaquinone 8 + Succinate in the cytosol. fumarate reductase (EC 1.3.99.1), no gene assigned.

Nucleotide sugar metabolism
- dTTP + D-Glucose 1-phosphate + proton -> dTDP-glucose(2-) + Diphosphate in the cytosol. Glucose-1-Phosphate Thymidylyltransferase (EC 2.7.7.24), encoded by D058_RS17400.

tRNA Charging
- L-Glutamyl-tRNA(Glu) + proton + Nicotinamide adenine dinucleotide phosphate - reduced -> L-Glutamate 1-semialdehyde + Nicotinamide adenine dinucleotide phosphate + tRNA (Glu) in the cytosol. glutamyl-tRNA reductase (EC 1.2.1.70), no gene assigned.
- ATP + L-glutamate + tRNA (Glu) -> AMP + L-Glutamyl-tRNA(Glu) + Diphosphate in the cytosol. Glutamyl-tRNA synthetase (EC 6.1.1.17), encoded by D058_RS23290.

Miscellaneous
- Carbon dioxide + Water <-> proton + Bicarbonate in the cytosol. Carboxylic Acid Dissociation (EC 4.2.1.1), encoded by D058_RS23030.

Biosynthesis of siderophore group nonribosomal peptides
- Water + Isochorismate -> 2,3-Dihydro-2,3-dihydroxybenzoate + Pyruvate in the cytosol. isochorismatase (EC 3.3.2.1), encoded by D058_RS20310.

Propanoate metabolism
- 2-Oxobutanoate + Coenzyme A -> Formate + Propanoyl-CoA in the cytosol. 2-Oxobutanoate formate lyase (EC 2.3.1.54), encoded by D058_RS19220 or D058_RS21910.
- ADP + Propanoyl phosphate <-> ATP + Propionate in the cytosol. Propionate kinase (EC 2.7.2.1), encoded by D058_RS17605.

Glyoxylate and dicarboxylate metabolism
- 2-phosphonatoglycolate(3-) + Water -> glycolate + hydrogenphosphate in the cytosol. Phosphoglycolate Phosphatase (EC 3.1.3.18), encoded by D058_RS22640.

Oxidative phosphorylation
- Water + Diphosphate -> proton + 2 hydrogenphosphate in the cytosol. Inorganic Diphosphatase (EC 3.6.1.1), encoded by D058_RS18815.

Lipoate metabolism
- ATP + Lipoate <-> lipoyl-AMP(1-) + Diphosphate in the cytosol. RE1944 (EC 2.3.1.65), encoded by D058_RS19160.

ROS detoxification
- 2 proton + 2 superoxide -> Hydrogen peroxide + O2 in the cytosol. Superoxide Dismutase (EC 1.15.1.1), encoded by D058_RS21960.
- Hydrogen peroxide + Reduced thioredoxin -> 2 Water + Oxidized thioredoxin in the cytosol. hydrogen peroxide reductase (thioredoxin) (EC 1.11.1.7), encoded by D058_RS20250.

Others
- Water + Peptide-L-methionine + Oxidized thioredoxin <-> Peptide-L-methionine (R)-S-oxide + Reduced thioredoxin in the cytosol. Peptide-methionine thioredoxin-disulfide S-oxidoreductase, encoded by D058_RS19815 or D058_RS0112045.

Sulfur metabolism
- proton + Nicotinamide adenine dinucleotide phosphate - reduced + Oxidized thioredoxin <-> Nicotinamide adenine dinucleotide phosphate + Reduced thioredoxin in the cytosol. Thioredoxin reductase (EC 1.8.1.9), encoded by D058_RS14075 or D058_RS20450.

Unassigned
- ATP + D-glycerate -> 3-Phospho-D-glycerate + ADP + proton in the cytosol. ATP:(R)-Glycerate 3-Phosphotransferase Ec:2.7.1.31, encoded by D058_RS23110.